Cyanoamino acid metabolism - Bacillus velezensis AS43.3
KEGG pathway bamp00460
Organism: Bacillus velezensis AS43.3 (Prokaryotes > Bacteria > Bacilli > Bacillus)
The steps and any description are KEGG's general ones. This genome's genes are matched to them by orthology.
Class: Metabolism > Metabolism of other amino acids

[Reactions]
  L-Asparagine => L-Aspartate. L-Asparagine + H2O <=> L-Aspartate + Ammonia (R00485, EC 3.5.1.1). Catalysed by L-asparaginase: B938_01250, B938_11220.
  3-Cyano-L-alanine => gamma-Glutamyl-beta-cyanoalanine. 3-Cyano-L-alanine + L-Glutamate <=> gamma-Glutamyl-beta-cyanoalanine + H2O (R03970, EC 2.3.2.2). Catalysed by gamma-glutamyltranspeptidase / glutathione hydrolase: B938_09595, B938_17095.
  3-Aminopropiononitrile => gamma-Glutamyl-beta-aminopropiononitrile. 3-Aminopropiononitrile + L-Glutamate <=> gamma-Glutamyl-beta-aminopropiononitrile + H2O (R03971, EC 2.3.2.2). Catalysed by gamma-glutamyltranspeptidase / glutathione hydrolase: B938_09595, B938_17095.
  Glycine <=> L-Serine. 5,10-Methylenetetrahydrofolate + Glycine + H2O <=> Tetrahydrofolate + L-Serine (R00945, EC 2.1.2.1). Catalysed by glycine hydroxymethyltransferase: glyA (B938_17480).
